Glycerolipid Metabolism in an organism or community that the file does not name
Subsystem of iCce806 (desmondlun/MOST), a genome-scale metabolic model of an organism or community that the file does not name. It holds 13 reactions and 10 genes.

1. alcohol dehydrogenase D glyceraldehyde to glycerol NADP, EC 1.1.1.21
   D Glyceraldehyde + H+ + Nicotinamide adenine dinucleotide phosphate reduced <=> Glycerol + NADP+  (cytosol)
   Genes: cce_0782

2. Glycerol dehydrogenase reversible, EC 1.1.1.6
   Glycerol + NAD+ <=> Dihydroxyacetone + H+ + Nicotinamide adenine dinucleotide reduced  (cytosol)
   Genes: cce_1310

3. glycerol_kinase, EC 2.7.1.30
   ATP + Glycerol => ADP + sn Glycerol 3 phosphate + H+  (cytosol)
   Genes: cce_0973

4. CDPdiacylglycerol sn glycerol 3 phosphate 3 phosphatidyltransferase Cyanothece
   0.02 CDPDiacylglycerol Cyanothece + sn Glycerol 3 phosphate => CMP + H+ + 0.02 Phosphatidylglycerolphosphate Cyanothece  (cytosol)
   Genes: cce_1533

5. Phosphatidylglycerophosphate phosphohydrolase Cyanothece, EC 3.1.3.27
   H2O + 0.02 Phosphatidylglycerolphosphate Cyanothece => 0.02 Phosphotidylglycerol Cyanothece + Phosphate  (cytosol)

6. glycerol 3 phosphate dehydrogenase NADP, EC 1.1.1.94
   sn Glycerol 3 phosphate + NADP+ <=> Dihydroxyacetone phosphate + H+ + Nicotinamide adenine dinucleotide phosphate reduced  (cytosol)
   Genes: cce_4760

7. glycerol 3 phosphate dehydrogenase plastoquinone 9, EC 1.1.99.5
   sn Glycerol 3 phosphate + Plastoquinone 9 => Dihydroxyacetone phosphate + Plastoquinol 9  (cytosol)
   Genes: cce_2610

8. glycerol 3 phosphate O acyltransferase Cyanothece, EC 2.3.1.15
   0.07 Palmitoleic acid + sn Glycerol 3 phosphate + 0.32 ocatadecatrienoyl ACP n C18:3 ACP + 0.05 Myristoyl ACP n C14:0ACP + 0.01 Octadecanoyl ACP n C18:0ACP + 0.05 Octadecynoyl ACP n C18:2ACP + 0.04 Octadecenoyl ACP n C18:1ACP + 0.46 Palmitoyl ACP n C16:0ACP => 0.02 1 Acyl sn glycerol 3 phosphate Cyanothece + Acyl carrier protein  (cytosol)

9. 1 acylglycerol 3 phosphate O acyltransferase Cyanothece, EC 2.3.1.51
   0.02 1 Acyl sn glycerol 3 phosphate Cyanothece + 0.07 Palmitoleic acid + 0.32 ocatadecatrienoyl ACP n C18:3 ACP + 0.05 Myristoyl ACP n C14:0ACP + 0.01 Octadecanoyl ACP n C18:0ACP + 0.05 Octadecynoyl ACP n C18:2ACP + 0.04 Octadecenoyl ACP n C18:1ACP + 0.46 Palmitoyl ACP n C16:0ACP => Acyl carrier protein + 0.02 phosphatidate Cyanothece  (cytosol)
   Genes: cce_1014

10. diacylglycerol pyrophosphate phosphatase Cyanothece, EC 3.1.3.4
   H2O + 0.02 phosphatidate Cyanothece => 0.02 1 2 Diacylglycerol Cyanothece + Phosphate  (cytosol)

11. diacylglycerol kinase Cyanothece, EC 2.7.1.107
   0.02 1 2 Diacylglycerol Cyanothece + ATP => ADP + H+ + 0.02 phosphatidate Cyanothece  (cytosol)
   Genes: cce_2888

12. phosphatidate cytidylyltransferase Cyanothece specific, EC 2.7.7.41
   CTP + H+ + 0.02 phosphatidate Cyanothece => 0.02 CDPDiacylglycerol Cyanothece + Diphosphate  (cytosol)
   Genes: cce_4267

13. aldehyde dehydrogenase D glyceraldehyde NAD, EC 1.2.1.3
   D Glyceraldehyde + H2O + NAD+ => R Glycerate + 2 H+ + Nicotinamide adenine dinucleotide reduced  (cytosol)
   Genes: cce_3229